One subsystem of AGORA2 Escherichia coli KTE122, a genome-scale metabolic model of Escherichia coli KTE122, version 2.01: 3 reactions and 2 genes.

- 3-Hydroxy-OPC4-CoA + NAD+ <-> 3-Oxo-OPC4-CoA + H+ + NADH in the cytosol. 3-Hydroxy-OPC4-CoA :NAD+ Oxidoreductase, encoded by WIK_RS22565 or WIK_RS06675.
- 3-Hydroxy-OPC6-CoA + NAD+ <-> 3-Oxo-OPC6-CoA + H+ + NADH in the cytosol. 3-Hydroxy-OPC6-CoA:NAD+ Oxidoreductase, encoded by WIK_RS22565 or WIK_RS06675.
- 3-Hydroxy-OPC8-CoA + NAD+ <-> 3-Oxo-OPC8-CoA + H+ + NADH in the cytosol. 3-Hydroxy-OPC8-CoA:NAD+ Oxidoreductase, encoded by WIK_RS06675 or WIK_RS22565.

Genes: WIK_RS22565, WIK_RS06675

Subsystem: Fatty acid biosynthesis